A KEGG organism pathway
Organism: Butyricimonas virosa (Prokaryotes > Bacteria > Bacteroidota > Butyricimonas) (part 1 of 5)
The steps and any description are KEGG's general ones. This genome's genes are matched to them by orthology.

## Reaction sequence 1
Step 1: Acetyl-[acyl-carrier protein] + Malonyl-[acyl-carrier protein] <=> Acetoacetyl-[acp]. Acetyl-[acyl-carrier protein] + Malonyl-[acyl-carrier protein] <=> Acetoacetyl-[acp] + CO2 + Acyl-carrier protein (R04355, EC 2.3.1.179). Catalysed by 3-oxoacyl-[acyl-carrier-protein] synthase II: fabF (I6J59_03635).
Step 2: Acetoacetyl-[acp] <=> (3R)-3-Hydroxybutanoyl-[acyl-carrier protein]. (3R)-3-Hydroxybutanoyl-[acyl-carrier protein] + NADP+ <=> Acetoacetyl-[acp] + NADPH + H+ (R04533, EC 1.1.1.100). Catalysed by 3-oxoacyl-[acyl-carrier protein] reductase: fabG (I6J59_12585).
Step 3: (3R)-3-Hydroxybutanoyl-[acyl-carrier protein] <=> But-2-enoyl-[acyl-carrier protein]. (3R)-3-Hydroxybutanoyl-[acyl-carrier protein] <=> But-2-enoyl-[acyl-carrier protein] + H2O (R04428, EC 4.2.1.59). Catalysed by UDP-3-O-[3-hydroxymyristoyl] N-acetylglucosamine deacetylase / 3-hydroxyacyl-[acyl-carrier-protein] dehydratase: I6J59_19615.
Step 4: But-2-enoyl-[acyl-carrier protein] <=> Butyryl-[acp]. Butyryl-[acp] + NAD+ <=> But-2-enoyl-[acyl-carrier protein] + NADH + H+ (R04429, EC 1.3.1.9). Catalysed by enoyl-[acyl-carrier protein] reductase I: I6J59_11735; enoyl-[acyl-carrier protein] reductase II: I6J59_07305. Alternatively: Butyryl-[acp] + NADP+ <=> But-2-enoyl-[acyl-carrier protein] + NADPH + H+ (R04430, EC 1.3.1.10). Catalysed by enoyl-[acyl-carrier protein] reductase I: I6J59_11735.
Step 5: Butyryl-[acp] + Malonyl-[acyl-carrier protein] <=> 3-Oxohexanoyl-[acp]. Butyryl-[acp] + Malonyl-[acyl-carrier protein] <=> 3-Oxohexanoyl-[acp] + CO2 + Acyl-carrier protein (R04952, EC 2.3.1.179). Catalysed by 3-oxoacyl-[acyl-carrier-protein] synthase II: fabF.
Step 6: 3-Oxohexanoyl-[acp] <=> (3R)-3-Hydroxyhexanoyl-[acyl-carrier protein]. (3R)-3-Hydroxyhexanoyl-[acyl-carrier protein] + NADP+ <=> 3-Oxohexanoyl-[acp] + NADPH + H+ (R04953, EC 1.1.1.100). Catalysed by 3-oxoacyl-[acyl-carrier protein] reductase: fabG.
Step 7: (3R)-3-Hydroxyhexanoyl-[acyl-carrier protein] <=> trans-Hex-2-enoyl-[acp]. (3R)-3-Hydroxyhexanoyl-[acyl-carrier protein] <=> trans-Hex-2-enoyl-[acp] + H2O (R04954, EC 4.2.1.59). Catalysed by UDP-3-O-[3-hydroxymyristoyl] N-acetylglucosamine deacetylase / 3-hydroxyacyl-[acyl-carrier-protein] dehydratase: I6J59_19615.
Step 8: trans-Hex-2-enoyl-[acp] <=> Hexanoyl-[acp]. Hexanoyl-[acp] + NAD+ <=> trans-Hex-2-enoyl-[acp] + NADH + H+ (R04955, EC 1.3.1.9). Catalysed by enoyl-[acyl-carrier protein] reductase I: I6J59_11735; enoyl-[acyl-carrier protein] reductase II: I6J59_07305. Alternatively: Hexanoyl-[acp] + NADP+ <=> trans-Hex-2-enoyl-[acp] + NADPH + H+ (R04956, EC 1.3.1.10). Catalysed by enoyl-[acyl-carrier protein] reductase I: I6J59_11735.
Step 9: Hexanoyl-[acp] + Malonyl-[acyl-carrier protein] <=> 3-Oxooctanoyl-[acp]. Hexanoyl-[acp] + Malonyl-[acyl-carrier protein] <=> 3-Oxooctanoyl-[acp] + CO2 + Acyl-carrier protein (R04957, EC 2.3.1.179). Catalysed by 3-oxoacyl-[acyl-carrier-protein] synthase II: fabF.
Step 10: 3-Oxooctanoyl-[acp] <=> (3R)-3-Hydroxyoctanoyl-[acyl-carrier protein]. (3R)-3-Hydroxyoctanoyl-[acyl-carrier protein] + NADP+ <=> 3-Oxooctanoyl-[acp] + NADPH + H+ (R04536, EC 1.1.1.100). Catalysed by 3-oxoacyl-[acyl-carrier protein] reductase: fabG.
Step 11: (3R)-3-Hydroxyoctanoyl-[acyl-carrier protein] <=> trans-Oct-2-enoyl-[acp]. (3R)-3-Hydroxyoctanoyl-[acyl-carrier protein] <=> trans-Oct-2-enoyl-[acp] + H2O (R04537, EC 4.2.1.59). Catalysed by UDP-3-O-[3-hydroxymyristoyl] N-acetylglucosamine deacetylase / 3-hydroxyacyl-[acyl-carrier-protein] dehydratase: I6J59_19615.
Step 12: trans-Oct-2-enoyl-[acp] <=> Octanoyl-[acp]. Octanoyl-[acp] + NAD+ <=> trans-Oct-2-enoyl-[acp] + NADH + H+ (R04958, EC 1.3.1.9). Catalysed by enoyl-[acyl-carrier protein] reductase I: I6J59_11735; enoyl-[acyl-carrier protein] reductase II: I6J59_07305. Alternatively: Octanoyl-[acp] + NADP+ <=> trans-Oct-2-enoyl-[acp] + NADPH + H+ (R04959, EC 1.3.1.10). Catalysed by enoyl-[acyl-carrier protein] reductase I: I6J59_11735.
Step 13: Octanoyl-[acp] + Malonyl-[acyl-carrier protein] <=> 3-Oxodecanoyl-[acp]. Octanoyl-[acp] + Malonyl-[acyl-carrier protein] <=> 3-Oxodecanoyl-[acp] + CO2 + Acyl-carrier protein (R04960, EC 2.3.1.179). Catalysed by 3-oxoacyl-[acyl-carrier-protein] synthase II: fabF.
Step 14: 3-Oxodecanoyl-[acp] <=> (3R)-3-Hydroxydecanoyl-[acyl-carrier protein]. (3R)-3-Hydroxydecanoyl-[acyl-carrier protein] + NADP+ <=> 3-Oxodecanoyl-[acp] + NADPH (R04534, EC 1.1.1.100). Catalysed by 3-oxoacyl-[acyl-carrier protein] reductase: fabG.
Step 15: (3R)-3-Hydroxydecanoyl-[acyl-carrier protein] <=> trans-Dec-2-enoyl-[acp]. (3R)-3-Hydroxydecanoyl-[acyl-carrier protein] <=> trans-Dec-2-enoyl-[acp] + H2O (R04535, EC 4.2.1.59). Catalysed by UDP-3-O-[3-hydroxymyristoyl] N-acetylglucosamine deacetylase / 3-hydroxyacyl-[acyl-carrier-protein] dehydratase: I6J59_19615.
Step 16: trans-Dec-2-enoyl-[acp] <=> Decanoyl-[acp]. Decanoyl-[acp] + NAD+ <=> trans-Dec-2-enoyl-[acp] + NADH + H+ (R04961, EC 1.3.1.9). Catalysed by enoyl-[acyl-carrier protein] reductase I: I6J59_11735; enoyl-[acyl-carrier protein] reductase II: I6J59_07305. Alternatively: Decanoyl-[acp] + NADP+ <=> trans-Dec-2-enoyl-[acp] + NADPH + H+ (R04962, EC 1.3.1.10). Catalysed by enoyl-[acyl-carrier protein] reductase I: I6J59_11735.
Step 17: Decanoyl-[acp] + Malonyl-[acyl-carrier protein] <=> 3-Oxododecanoyl-[acp]. Decanoyl-[acp] + Malonyl-[acyl-carrier protein] <=> 3-Oxododecanoyl-[acp] + CO2 + Acyl-carrier protein (R04963, EC 2.3.1.179). Catalysed by 3-oxoacyl-[acyl-carrier-protein] synthase II: fabF.
Step 18: 3-Oxododecanoyl-[acp] <=> (3R)-3-Hydroxydodecanoyl-[acyl-carrier protein]. (3R)-3-Hydroxydodecanoyl-[acyl-carrier protein] + NADP+ <=> 3-Oxododecanoyl-[acp] + NADPH + H+ (R04964, EC 1.1.1.100). Catalysed by 3-oxoacyl-[acyl-carrier protein] reductase: fabG.
Step 19: (3R)-3-Hydroxydodecanoyl-[acyl-carrier protein] <=> trans-Dodec-2-enoyl-[acp]. (3R)-3-Hydroxydodecanoyl-[acyl-carrier protein] <=> trans-Dodec-2-enoyl-[acp] + H2O (R04965, EC 4.2.1.59). Catalysed by UDP-3-O-[3-hydroxymyristoyl] N-acetylglucosamine deacetylase / 3-hydroxyacyl-[acyl-carrier-protein] dehydratase: I6J59_19615.
Step 20: trans-Dodec-2-enoyl-[acp] <=> Dodecanoyl-[acyl-carrier protein]. Dodecanoyl-[acyl-carrier protein] + NAD+ <=> trans-Dodec-2-enoyl-[acp] + NADH + H+ (R04724, EC 1.3.1.9). Catalysed by enoyl-[acyl-carrier protein] reductase I: I6J59_11735; enoyl-[acyl-carrier protein] reductase II: I6J59_07305. Alternatively: Dodecanoyl-[acyl-carrier protein] + NADP+ <=> trans-Dodec-2-enoyl-[acp] + NADPH + H+ (R04725, EC 1.3.1.10). Catalysed by enoyl-[acyl-carrier protein] reductase I: I6J59_11735.
Step 21: Dodecanoyl-[acyl-carrier protein] + Malonyl-[acyl-carrier protein] <=> 3-Oxotetradecanoyl-[acp]. Dodecanoyl-[acyl-carrier protein] + Malonyl-[acyl-carrier protein] <=> 3-Oxotetradecanoyl-[acp] + CO2 + Acyl-carrier protein (R04726, EC 2.3.1.179). Catalysed by 3-oxoacyl-[acyl-carrier-protein] synthase II: fabF.
Step 22: 3-Oxotetradecanoyl-[acp] <=> (3R)-3-Hydroxytetradecanoyl-[acyl-carrier protein]. (3R)-3-Hydroxytetradecanoyl-[acyl-carrier protein] + NADP+ <=> 3-Oxotetradecanoyl-[acp] + NADPH + H+ (R04566, EC 1.1.1.100). Catalysed by 3-oxoacyl-[acyl-carrier protein] reductase: fabG.
Step 23: (3R)-3-Hydroxytetradecanoyl-[acyl-carrier protein] <=> trans-Tetradec-2-enoyl-[acp]. (3R)-3-Hydroxytetradecanoyl-[acyl-carrier protein] <=> trans-Tetradec-2-enoyl-[acp] + H2O (R04568, EC 4.2.1.59). Catalysed by UDP-3-O-[3-hydroxymyristoyl] N-acetylglucosamine deacetylase / 3-hydroxyacyl-[acyl-carrier-protein] dehydratase: I6J59_19615.
Step 24: trans-Tetradec-2-enoyl-[acp] <=> Tetradecanoyl-[acp]. Tetradecanoyl-[acp] + NAD+ <=> trans-Tetradec-2-enoyl-[acp] + NADH + H+ (R04966, EC 1.3.1.9). Catalysed by enoyl-[acyl-carrier protein] reductase I: I6J59_11735; enoyl-[acyl-carrier protein] reductase II: I6J59_07305. Alternatively: Tetradecanoyl-[acp] + NADP+ <=> trans-Tetradec-2-enoyl-[acp] + NADPH + H+ (R04967, EC 1.3.1.10). Catalysed by enoyl-[acyl-carrier protein] reductase I: I6J59_11735.
Step 25: Tetradecanoyl-[acp] + Malonyl-[acyl-carrier protein] <=> 3-Oxohexadecanoyl-[acp]. Tetradecanoyl-[acp] + Malonyl-[acyl-carrier protein] <=> 3-Oxohexadecanoyl-[acp] + CO2 + Acyl-carrier protein (R04968, EC 2.3.1.179). Catalysed by 3-oxoacyl-[acyl-carrier-protein] synthase II: fabF.
Step 26: 3-Oxohexadecanoyl-[acp] <=> (3R)-3-Hydroxypalmitoyl-[acyl-carrier protein]. (3R)-3-Hydroxypalmitoyl-[acyl-carrier protein] + NADP+ <=> 3-Oxohexadecanoyl-[acp] + NADPH + H+ (R04543, EC 1.1.1.100). Catalysed by 3-oxoacyl-[acyl-carrier protein] reductase: fabG.
Step 27: (3R)-3-Hydroxypalmitoyl-[acyl-carrier protein] <=> trans-Hexadec-2-enoyl-[acp]. (3R)-3-Hydroxypalmitoyl-[acyl-carrier protein] <=> trans-Hexadec-2-enoyl-[acp] + H2O (R04544, EC 4.2.1.59). Catalysed by UDP-3-O-[3-hydroxymyristoyl] N-acetylglucosamine deacetylase / 3-hydroxyacyl-[acyl-carrier-protein] dehydratase: I6J59_19615.
Step 28: trans-Hexadec-2-enoyl-[acp] <=> Hexadecanoyl-[acp]. Hexadecanoyl-[acp] + NAD+ <=> trans-Hexadec-2-enoyl-[acp] + NADH + H+ (R04969, EC 1.3.1.9). Catalysed by enoyl-[acyl-carrier protein] reductase I: I6J59_11735; enoyl-[acyl-carrier protein] reductase II: I6J59_07305. Alternatively: Hexadecanoyl-[acp] + NADP+ <=> trans-Hexadec-2-enoyl-[acp] + NADPH + H+ (R04970, EC 1.3.1.10). Catalysed by enoyl-[acyl-carrier protein] reductase I: I6J59_11735.

## Reaction sequence 2 (genes listed for only part of it)
Step 1: GTP <=> Formamidopyrimidine nucleoside triphosphate. GTP + H2O <=> Formamidopyrimidine nucleoside triphosphate (R00428, EC 3.5.4.16). Catalysed by GTP cyclohydrolase IA: folE (I6J59_18045).
Step 2: Formamidopyrimidine nucleoside triphosphate <=> 2,5-Diaminopyrimidine nucleoside triphosphate. Formamidopyrimidine nucleoside triphosphate + H2O <=> 2,5-Diaminopyrimidine nucleoside triphosphate + Formate (R05046, EC 3.5.4.16). Catalysed by GTP cyclohydrolase IA: folE.
Step 3: 2,5-Diaminopyrimidine nucleoside triphosphate <=> 2,5-Diamino-6-(5'-triphosphoryl-3',4'-trihydroxy-2'-oxopentyl)-amino-4-oxopyrimidine (R05048, EC 3.5.4.16). Catalysed by GTP cyclohydrolase IA: folE.
Step 4: 2,5-Diamino-6-(5'-triphosphoryl-3',4'-trihydroxy-2'-oxopentyl)-amino-4-oxopyrimidine <=> 7,8-Dihydroneopterin 3'-triphosphate. 7,8-Dihydroneopterin 3'-triphosphate + H2O <=> 2,5-Diamino-6-(5'-triphosphoryl-3',4'-trihydroxy-2'-oxopentyl)-amino-4-oxopyrimidine (R04639, EC 3.5.4.16). Catalysed by GTP cyclohydrolase IA: folE.
Step 5: 7,8-Dihydroneopterin 3'-triphosphate <=> Dihydroneopterin phosphate. Reaction R04638. No gene is listed for this step.
Step 6: Dihydroneopterin phosphate <=> 7,8-Dihydroneopterin. Reaction R04621. No gene is listed for this step.
- Alternative to steps 5-6: 7,8-Dihydroneopterin 3'-triphosphate <=> 7,8-Dihydroneopterin. 7,8-Dihydroneopterin 3'-triphosphate + 3 H2O <=> 7,8-Dihydroneopterin + 3 Orthophosphate (R04620, EC 3.1.3.1). Catalysed by alkaline phosphatase: I6J59_19130.
Step 7: 7,8-Dihydroneopterin <=> 6-(Hydroxymethyl)-7,8-dihydropterin. 7,8-Dihydroneopterin <=> Glycolaldehyde + 6-(Hydroxymethyl)-7,8-dihydropterin (R03504, EC 4.1.2.25). Catalysed by 7,8-dihydroneopterin aldolase/epimerase/oxygenase: folB (I6J59_19000).
Step 8: 6-(Hydroxymethyl)-7,8-dihydropterin <=> 6-Hydroxymethyl-7,8-dihydropterin diphosphate. ATP + 6-(Hydroxymethyl)-7,8-dihydropterin <=> AMP + 6-Hydroxymethyl-7,8-dihydropterin diphosphate (R03503, EC 2.7.6.3). Catalysed by 2-amino-4-hydroxy-6-hydroxymethyldihydropteridine diphosphokinase: folK (I6J59_18725).
Step 9: From the product of step 7: 6-(Hydroxymethyl)-7,8-dihydropterin <=> Dihydropteroate. 6-(Hydroxymethyl)-7,8-dihydropterin + 4-Aminobenzoate <=> Dihydropteroate + H2O (R03066, EC 2.5.1.15). Catalysed by dihydropteroate synthase: folP (I6J59_14390).
Step 10: From the product of step 8: 6-Hydroxymethyl-7,8-dihydropterin diphosphate <=> Dihydropteroate. 6-Hydroxymethyl-7,8-dihydropterin diphosphate + 4-Aminobenzoate <=> Diphosphate + Dihydropteroate (R03067, EC 2.5.1.15). Catalysed by dihydropteroate synthase: folP.
Step 11: Dihydropteroate <=> Dihydrofolate. ATP + Dihydropteroate + L-Glutamate <=> ADP + Orthophosphate + Dihydrofolate (R02237, EC 6.3.2.12, 6.3.2.17). Catalysed by dihydrofolate synthase / folylpolyglutamate synthase: I6J59_10760.
Step 12: Dihydrofolate <=> Tetrahydrofolate. Tetrahydrofolate + NAD+ <=> Dihydrofolate + NADH + H+ (R00936, EC 1.5.1.3). Catalysed by dihydrofolate reductase: I6J59_07095. Alternatively: Tetrahydrofolate + NADP+ <=> Dihydrofolate + NADPH + H+ (R00939, EC 1.5.1.3). Catalysed by dihydrofolate reductase: I6J59_07095.

## Reaction sequence 3
Step 1: beta-D-Glucose 6-phosphate <=> D-Glucono-1,5-lactone 6-phosphate. beta-D-Glucose 6-phosphate + NADP+ <=> D-Glucono-1,5-lactone 6-phosphate + NADPH + H+ (R02736, EC 1.1.1.363, 1.1.1.49). Catalysed by glucose-6-phosphate 1-dehydrogenase: zwf (I6J59_18540). Alternatively: beta-D-Glucose 6-phosphate + NAD+ <=> D-Glucono-1,5-lactone 6-phosphate + NADH + H+ (R10907, EC 1.1.1.363). Catalysed by glucose-6-phosphate 1-dehydrogenase: zwf.
Step 2: D-Glucono-1,5-lactone 6-phosphate <=> 6-Phospho-D-gluconate. D-Glucono-1,5-lactone 6-phosphate + H2O <=> 6-Phospho-D-gluconate (R02035, EC 3.1.1.31). Catalysed by 6-phosphogluconolactonase: pgl (I6J59_14955).
Step 3: 6-Phospho-D-gluconate <=> D-Ribulose 5-phosphate. 6-Phospho-D-gluconate + NADP+ <=> D-Ribulose 5-phosphate + CO2 + NADPH + H+ (R01528, EC 1.1.1.44). Catalysed by 6-phosphogluconate dehydrogenase: gnd (I6J59_18545). Alternatively: 6-Phospho-D-gluconate + NAD+ <=> D-Ribulose 5-phosphate + CO2 + NADH + H+ (R10221, EC 1.1.1.343). Catalysed by 6-phosphogluconate dehydrogenase: gnd.
Step 4: D-Ribulose 5-phosphate <=> D-Xylulose 5-phosphate (R01529, EC 5.1.3.1). Catalysed by ribulose-phosphate 3-epimerase: I6J59_12265.
Step 5: From the product of step 3: D-Ribulose 5-phosphate <=> D-Ribose 5-phosphate. D-Ribose 5-phosphate <=> D-Ribulose 5-phosphate (R01056, EC 5.3.1.6). Catalysed by ribose 5-phosphate isomerase B: rpiB (I6J59_04725).
Step 6: D-Ribose 5-phosphate + D-Xylulose 5-phosphate <=> Sedoheptulose 7-phosphate + D-Glyceraldehyde 3-phosphate. Sedoheptulose 7-phosphate + D-Glyceraldehyde 3-phosphate <=> D-Ribose 5-phosphate + D-Xylulose 5-phosphate (R01641, EC 2.2.1.1). Catalysed by transketolase: I6J59_12335, I6J59_14335, I6J59_14340.
Step 7: Sedoheptulose 7-phosphate + D-Glyceraldehyde 3-phosphate <=> D-Erythrose 4-phosphate + D-Fructose 6-phosphate (R08575, EC 2.2.1.2). Catalysed by transaldolase: fsa (I6J59_17970).
Step 8: D-Erythrose 4-phosphate + D-Xylulose 5-phosphate <=> D-Fructose 6-phosphate + D-Glyceraldehyde 3-phosphate. D-Fructose 6-phosphate + D-Glyceraldehyde 3-phosphate <=> D-Erythrose 4-phosphate + D-Xylulose 5-phosphate (R01067, EC 2.2.1.1). Catalysed by transketolase: I6J59_12335, I6J59_14335, I6J59_14340.
Step 9: D-Fructose 6-phosphate <=> alpha-D-Glucose 6-phosphate. alpha-D-Glucose 6-phosphate <=> D-Fructose 6-phosphate (R13199, EC 5.3.1.9). Catalysed by glucose-6-phosphate isomerase: I6J59_13470.
Step 10: alpha-D-Glucose 6-phosphate <=> beta-D-Glucose 6-phosphate (R02739, EC 5.3.1.9). Catalysed by glucose-6-phosphate isomerase: I6J59_13470.

## Reaction sequence 4
Step 1: 5-Phospho-alpha-D-ribose 1-diphosphate <=> 1-(5-Phospho-D-ribosyl)-ATP. 1-(5-Phospho-D-ribosyl)-ATP + Diphosphate <=> ATP + 5-Phospho-alpha-D-ribose 1-diphosphate (R01071, EC 2.4.2.17). Catalysed by ATP phosphoribosyltransferase: I6J59_08790.
Step 2: 1-(5-Phospho-D-ribosyl)-ATP <=> Phosphoribosyl-AMP. 1-(5-Phospho-D-ribosyl)-ATP + H2O <=> Phosphoribosyl-AMP + Diphosphate (R04035, EC 3.6.1.31). Catalysed by phosphoribosyl-AMP cyclohydrolase / phosphoribosyl-ATP pyrophosphohydrolase: I6J59_08825.
Step 3: Phosphoribosyl-AMP <=> 5-(5-Phospho-D-ribosylaminoformimino)-1-(5-phosphoribosyl)-imidazole-4-carboxamide. Phosphoribosyl-AMP + H2O <=> 5-(5-Phospho-D-ribosylaminoformimino)-1-(5-phosphoribosyl)-imidazole-4-carboxamide (R04037, EC 3.5.4.19). Catalysed by phosphoribosyl-AMP cyclohydrolase / phosphoribosyl-ATP pyrophosphohydrolase: I6J59_08825.
Step 4: 5-(5-Phospho-D-ribosylaminoformimino)-1-(5-phosphoribosyl)-imidazole-4-carboxamide <=> N-(5'-Phospho-D-1'-ribulosylformimino)-5-amino-1-(5''-phospho-D-ribosyl)-4-imidazolecarboxamide (R04640, EC 5.3.1.16). Catalysed by phosphoribosylformimino-5-aminoimidazole carboxamide ribotide isomerase: I6J59_08815.
Step 5: N-(5'-Phospho-D-1'-ribulosylformimino)-5-amino-1-(5''-phospho-D-ribosyl)-4-imidazolecarboxamide <=> D-erythro-1-(Imidazol-4-yl)glycerol 3-phosphate. N-(5'-Phospho-D-1'-ribulosylformimino)-5-amino-1-(5''-phospho-D-ribosyl)-4-imidazolecarboxamide + L-Glutamine <=> D-erythro-1-(Imidazol-4-yl)glycerol 3-phosphate + 1-(5'-Phosphoribosyl)-5-amino-4-imidazolecarboxamide + L-Glutamate (R04558, EC 4.3.2.10). Catalysed by imidazole glycerol-phosphate synthase subunit HisF: hisF (I6J59_08820); imidazole glycerol-phosphate synthase subunit HisH: hisH (I6J59_08810).
Step 6: D-erythro-1-(Imidazol-4-yl)glycerol 3-phosphate <=> 3-(Imidazol-4-yl)-2-oxopropyl phosphate. D-erythro-1-(Imidazol-4-yl)glycerol 3-phosphate <=> 3-(Imidazol-4-yl)-2-oxopropyl phosphate + H2O (R03457, EC 4.2.1.19). Catalysed by imidazoleglycerol-phosphate dehydratase / histidinol-phosphatase: hisB (I6J59_08805).
Step 7: 3-(Imidazol-4-yl)-2-oxopropyl phosphate <=> L-Histidinol phosphate. L-Histidinol phosphate + 2-Oxoglutarate <=> 3-(Imidazol-4-yl)-2-oxopropyl phosphate + L-Glutamate (R03243, EC 2.6.1.9). Catalysed by histidinol-phosphate aminotransferase: I6J59_07115, hisC (I6J59_08800).
Step 8: L-Histidinol phosphate <=> L-Histidinol. L-Histidinol phosphate + H2O <=> L-Histidinol + Orthophosphate (R03013, EC 3.1.3.15). Catalysed by imidazoleglycerol-phosphate dehydratase / histidinol-phosphatase: hisB; histidinol-phosphatase (PHP family): I6J59_09845.
Step 9: L-Histidinol <=> L-Histidinal. L-Histidinol + NAD+ <=> L-Histidinal + NADH + H+ (R03012, EC 1.1.1.23). Catalysed by histidinol dehydrogenase: hisD (I6J59_08795).
Step 10: L-Histidinal <=> L-Histidine. L-Histidinal + H2O + NAD+ <=> L-Histidine + NADH + H+ (R01163, EC 1.1.1.23). Catalysed by histidinol dehydrogenase: hisD.

## Reaction sequence 5
Step 1: alpha-D-Glucose <=> alpha-D-Glucose 6-phosphate. ATP + alpha-D-Glucose <=> ADP + alpha-D-Glucose 6-phosphate (R01786, EC 2.7.1.2). Catalysed by glucokinase: I6J59_03215, I6J59_07180, I6J59_10085.
Step 2: alpha-D-Glucose 6-phosphate <=> D-Fructose 6-phosphate. Reaction R13199 (I6J59_13470), as in step 9 of reaction sequence 3.
Step 3: D-Fructose 6-phosphate <=> D-Fructose 1,6-bisphosphate. ATP + D-Fructose 6-phosphate <=> ADP + D-Fructose 1,6-bisphosphate (R00756, EC 2.7.1.11). Catalysed by 6-phosphofructokinase 1: pfkA (I6J59_16580); ATP-dependent phosphofructokinase / diphosphate-dependent phosphofructokinase: I6J59_18005.
Step 4: D-Fructose 1,6-bisphosphate <=> Glycerone phosphate + D-Glyceraldehyde 3-phosphate (R01068, EC 4.1.2.13). Catalysed by fructose-bisphosphate aldolase, class II: I6J59_05100; fructose-bisphosphate aldolase, class I: I6J59_08485.
Step 5: Glycerone phosphate <=> D-Glyceraldehyde 3-phosphate. D-Glyceraldehyde 3-phosphate <=> Glycerone phosphate (R01015, EC 5.3.1.1). Catalysed by triosephosphate isomerase (TIM): I6J59_14405.
Step 6: D-Glyceraldehyde 3-phosphate <=> 3-Phospho-D-glyceroyl phosphate. D-Glyceraldehyde 3-phosphate + Orthophosphate + NAD+ <=> 3-Phospho-D-glyceroyl phosphate + NADH + H+ (R01061, EC 1.2.1.12). Catalysed by glyceraldehyde 3-phosphate dehydrogenase (phosphorylating): gap (I6J59_09875).
Step 7: 3-Phospho-D-glyceroyl phosphate <=> 3-Phospho-D-glycerate. ATP + 3-Phospho-D-glycerate <=> ADP + 3-Phospho-D-glyceroyl phosphate (R01512, EC 2.7.2.3). Catalysed by phosphoglycerate kinase: I6J59_04680.
Step 8: 3-Phospho-D-glycerate <=> 2-Phospho-D-glycerate. 2-Phospho-D-glycerate <=> 3-Phospho-D-glycerate (R01518, EC 5.4.2.11, 5.4.2.12). Catalysed by 2,3-bisphosphoglycerate-dependent phosphoglycerate mutase: gpmA (I6J59_16490); 2,3-bisphosphoglycerate-independent phosphoglycerate mutase: I6J59_00045.
Step 9: 2-Phospho-D-glycerate <=> Phosphoenolpyruvate. 2-Phospho-D-glycerate <=> Phosphoenolpyruvate + H2O (R00658, EC 4.2.1.11). Catalysed by enolase 1/2/3: eno (I6J59_00495).
Step 10: Phosphoenolpyruvate <=> Pyruvate. ATP + Pyruvate <=> ADP + Phosphoenolpyruvate (R00200, EC 2.7.1.40). Catalysed by pyruvate kinase: pyk (I6J59_09505).

## Reaction sequence 6
Step 1: Cob(II)yrinate a,c diamide <=> Adenosyl cobyrinate a,c diamide. 2 ATP + 2 Cob(II)yrinate a,c diamide + [Reduced NADPH---hemoprotein reductase] <=> 2 Triphosphate + 2 Adenosyl cobyrinate a,c diamide + [Oxidized NADPH---hemoprotein reductase] (R12184, EC 2.5.1.17). Catalysed by cob(I)alamin adenosyltransferase: I6J59_05000, I6J59_06460.
Step 2: Adenosyl cobyrinate a,c diamide <=> Adenosyl cobyrinate hexaamide. Adenosyl cobyrinate a,c diamide + 4 L-Glutamine + 4 ATP + 4 H2O <=> Adenosyl cobyrinate hexaamide + 4 L-Glutamate + 4 Orthophosphate + 4 ADP (R05225, EC 6.3.5.10). Catalysed by adenosylcobyric acid synthase: I6J59_04995.
Step 3: Adenosyl cobyrinate hexaamide <=> Adenosyl cobinamide. ATP + Adenosyl cobyrinate hexaamide + (R)-1-Aminopropan-2-ol <=> ADP + Orthophosphate + Adenosyl cobinamide (R07302, EC 6.3.1.10). Catalysed by adenosylcobinamide-phosphate synthase: cobD (I6J59_04985).
Step 4: Adenosyl cobinamide <=> Adenosyl cobinamide phosphate. Adenosyl cobinamide + ATP <=> Adenosyl cobinamide phosphate + ADP (R05221, EC 2.7.1.156). Catalysed by adenosylcobinamide kinase / adenosylcobinamide-phosphate guanylyltransferase: I6J59_05015. Alternatively: Adenosyl cobinamide + GTP <=> Adenosyl cobinamide phosphate + GDP (R06558, EC 2.7.1.156). Catalysed by adenosylcobinamide kinase / adenosylcobinamide-phosphate guanylyltransferase: I6J59_05015.
- Alternative to steps 3-4: Adenosyl cobyrinate hexaamide <=> Adenosyl cobinamide phosphate. Adenosyl cobyrinate hexaamide + D-1-Aminopropan-2-ol O-phosphate + ATP <=> Adenosyl cobinamide phosphate + ADP + Orthophosphate (R06529, EC 6.3.1.10). Catalysed by adenosylcobinamide-phosphate synthase: cobD.
Step 5: Adenosyl cobinamide phosphate <=> Adenosine-GDP-cobinamide. Adenosyl cobinamide phosphate + GTP <=> Adenosine-GDP-cobinamide + Diphosphate (R05222, EC 2.7.7.62). Catalysed by adenosylcobinamide kinase / adenosylcobinamide-phosphate guanylyltransferase: I6J59_05015.
Step 6: New starting compound: Dimethylbenzimidazole <=> N1-(5-Phospho-alpha-D-ribosyl)-5,6-dimethylbenzimidazole. Nicotinate D-ribonucleotide + Dimethylbenzimidazole <=> Nicotinate + N1-(5-Phospho-alpha-D-ribosyl)-5,6-dimethylbenzimidazole + H+ (R04148, EC 2.4.2.21). Catalysed by nicotinate-nucleotide--dimethylbenzimidazole phosphoribosyltransferase: cobT (I6J59_05020).
Step 7: N1-(5-Phospho-alpha-D-ribosyl)-5,6-dimethylbenzimidazole <=> alpha-Ribazole. N1-(5-Phospho-alpha-D-ribosyl)-5,6-dimethylbenzimidazole + H2O <=> alpha-Ribazole + Orthophosphate (R04594, EC 3.1.3.73). Catalysed by alpha-ribazole phosphatase: cobC (I6J59_05085).
Step 8: Adenosine-GDP-cobinamide + alpha-Ribazole <=> Cobamide coenzyme. Cobamide coenzyme + GMP <=> Adenosine-GDP-cobinamide + alpha-Ribazole (R05223, EC 2.7.8.26). Catalysed by adenosylcobinamide-GDP ribazoletransferase: cobS (I6J59_05025).

## Reaction sequence 7
Step 1: Oxaloacetate <=> Phosphoenolpyruvate. ATP + Oxaloacetate <=> ADP + Phosphoenolpyruvate + CO2 (R00341, EC 4.1.1.49). Catalysed by phosphoenolpyruvate carboxykinase (ATP): pckA (I6J59_19605).
Step 2: Phosphoenolpyruvate <=> 2-Phospho-D-glycerate. Reaction R00658 (eno), as in step 9 of reaction sequence 5.
Step 3: 2-Phospho-D-glycerate <=> 3-Phospho-D-glycerate. Reaction R01518 (gpmA, I6J59_00045), as in step 8 of reaction sequence 5.
Step 4: 3-Phospho-D-glycerate <=> 3-Phospho-D-glyceroyl phosphate. Reaction R01512 (I6J59_04680), as in step 7 of reaction sequence 5.
Step 5: 3-Phospho-D-glyceroyl phosphate <=> D-Glyceraldehyde 3-phosphate. Reaction R01061 (gap), as in step 6 of reaction sequence 5.
Step 6: D-Glyceraldehyde 3-phosphate <=> Glycerone phosphate. Reaction R01015 (I6J59_14405), as in step 5 of reaction sequence 5.
Step 7: Glycerone phosphate + D-Glyceraldehyde 3-phosphate <=> D-Fructose 1,6-bisphosphate. Reaction R01068 (I6J59_05100, I6J59_08485), as in step 4 of reaction sequence 5.
Step 8: D-Fructose 1,6-bisphosphate <=> D-Fructose 6-phosphate. D-Fructose 1,6-bisphosphate + H2O <=> D-Fructose 6-phosphate + Orthophosphate (R00762, EC 3.1.3.11). Catalysed by fructose-1,6-bisphosphatase I: fbp (I6J59_01560).

## Reaction sequence 8
Step 1: GTP <=> Formamidopyrimidine nucleoside triphosphate. Reaction R00428 (folE), as in step 1 of reaction sequence 2.
Step 2: Formamidopyrimidine nucleoside triphosphate <=> 2,5-Diaminopyrimidine nucleoside triphosphate. Reaction R05046 (folE), as in step 2 of reaction sequence 2.
Step 3: 2,5-Diaminopyrimidine nucleoside triphosphate <=> 2,5-Diamino-6-(5'-triphosphoryl-3',4'-trihydroxy-2'-oxopentyl)-amino-4-oxopyrimidine. Reaction R05048 (folE), as in step 3 of reaction sequence 2.
Step 4: 2,5-Diamino-6-(5'-triphosphoryl-3',4'-trihydroxy-2'-oxopentyl)-amino-4-oxopyrimidine <=> 7,8-Dihydroneopterin 3'-triphosphate. Reaction R04639 (folE), as in step 4 of reaction sequence 2.
Step 5: 7,8-Dihydroneopterin 3'-triphosphate <=> 6-Carboxy-5,6,7,8-tetrahydropterin. 7,8-Dihydroneopterin 3'-triphosphate + H2O <=> 6-Carboxy-5,6,7,8-tetrahydropterin + Acetaldehyde + Triphosphate (R09959, EC 4.1.2.50). Catalysed by 6-pyruvoyltetrahydropterin/6-carboxytetrahydropterin synthase: I6J59_12900.
Step 6: 6-Carboxy-5,6,7,8-tetrahydropterin <=> 7-Carboxy-7-carbaguanine. 6-Carboxy-5,6,7,8-tetrahydropterin <=> 7-Carboxy-7-carbaguanine + Ammonia (R10002, EC 4.3.99.3). Catalysed by 7-carboxy-7-deazaguanine synthase: I6J59_12905.
Step 7: 7-Carboxy-7-carbaguanine <=> 7-Cyano-7-carbaguanine. 2 ATP + Ammonia + 7-Carboxy-7-carbaguanine <=> 2 AMP + 2 Diphosphate + 7-Cyano-7-carbaguanine (R09978, EC 6.3.4.20). Catalysed by 7-cyano-7-deazaguanine synthase: queC (I6J59_12895).
Step 8: 7-Cyano-7-carbaguanine <=> 7-Aminomethyl-7-carbaguanine. 7-Aminomethyl-7-carbaguanine + 2 NADP+ <=> 7-Cyano-7-carbaguanine + 2 NADPH + 2 H+ (R07605, EC 1.7.1.13). Catalysed by 7-cyano-7-deazaguanine reductase: I6J59_13365.

## Reaction sequence 9
Step 1: L-Aspartate <=> 4-Phospho-L-aspartate. ATP + L-Aspartate <=> ADP + 4-Phospho-L-aspartate (R00480, EC 2.7.2.4). Catalysed by aspartate kinase: I6J59_01570, I6J59_18025.
Step 2: 4-Phospho-L-aspartate <=> L-Aspartate 4-semialdehyde. L-Aspartate 4-semialdehyde + Orthophosphate + NADP+ <=> 4-Phospho-L-aspartate + NADPH + H+ (R02291, EC 1.2.1.11). Catalysed by aspartate-semialdehyde dehydrogenase: I6J59_04865.
Step 3: L-Aspartate 4-semialdehyde <=> (2S,4S)-4-Hydroxy-2,3,4,5-tetrahydrodipicolinate. L-Aspartate 4-semialdehyde + Pyruvate <=> (2S,4S)-4-Hydroxy-2,3,4,5-tetrahydrodipicolinate + H2O (R10147, EC 4.3.3.7). Catalysed by 4-hydroxy-tetrahydrodipicolinate synthase: I6J59_18080.
Step 4: (2S,4S)-4-Hydroxy-2,3,4,5-tetrahydrodipicolinate <=> 2,3,4,5-Tetrahydrodipicolinate. 2,3,4,5-Tetrahydrodipicolinate + NAD+ + H2O <=> (2S,4S)-4-Hydroxy-2,3,4,5-tetrahydrodipicolinate + NADH + H+ (R04198, EC 1.17.1.8). Catalysed by 4-hydroxy-tetrahydrodipicolinate reductase: dapB (I6J59_10800). Alternatively: 2,3,4,5-Tetrahydrodipicolinate + NADP+ + H2O <=> (2S,4S)-4-Hydroxy-2,3,4,5-tetrahydrodipicolinate + NADPH + H+ (R04199, EC 1.17.1.8). Catalysed by 4-hydroxy-tetrahydrodipicolinate reductase: dapB.
Step 5: 2,3,4,5-Tetrahydrodipicolinate <=> L-2-Amino-6-oxoheptanedioate. L-2-Amino-6-oxoheptanedioate <=> 2,3,4,5-Tetrahydrodipicolinate + H2O (R04336). Non-enzymatic.
Step 6: L-2-Amino-6-oxoheptanedioate <=> meso-2,6-Diaminoheptanedioate. meso-2,6-Diaminoheptanedioate + NADP+ + H2O <=> L-2-Amino-6-oxoheptanedioate + Ammonia + NADPH + H+ (R02755, EC 1.4.1.16). Catalysed by diaminopimelate dehydrogenase: I6J59_03595.
Step 7: meso-2,6-Diaminoheptanedioate <=> L-Lysine. meso-2,6-Diaminoheptanedioate <=> L-Lysine + CO2 (R00451, EC 4.1.1.20). Catalysed by diaminopimelate decarboxylase: lysA (I6J59_18030).

## Reaction sequence 10
Step 1: L-Glutamine <=> Carbamoyl phosphate. 2 ATP + L-Glutamine + HCO3- + H2O <=> 2 ADP + Orthophosphate + L-Glutamate + Carbamoyl phosphate (R00575, EC 6.3.5.5). Catalysed by carbamoyl-phosphate synthase large subunit: carB (I6J59_03080); carbamoyl-phosphate synthase small subunit: carA (I6J59_03075).
Step 2: Carbamoyl phosphate <=> N-Carbamoyl-L-aspartate. Carbamoyl phosphate + L-Aspartate <=> Orthophosphate + N-Carbamoyl-L-aspartate (R01397, EC 2.1.3.2). Catalysed by aspartate carbamoyltransferase catalytic subunit: pyrB (I6J59_16960); aspartate carbamoyltransferase regulatory subunit: I6J59_16955.
Step 3: N-Carbamoyl-L-aspartate <=> (S)-Dihydroorotate. (S)-Dihydroorotate + H2O <=> N-Carbamoyl-L-aspartate (R01993, EC 3.5.2.3). Catalysed by dihydroorotase: I6J59_06490.
Step 4: (S)-Dihydroorotate <=> Orotate. (S)-Dihydroorotate + Fumarate <=> Orotate + Succinate (R01867, EC 1.3.98.1). Catalysed by dihydroorotate dehydrogenase (fumarate): I6J59_10440. Alternatively: (S)-Dihydroorotate + NAD+ <=> Orotate + H+ + NADH (R01869, EC 1.3.1.14). Catalysed by dihydroorotate dehydrogenase electron transfer subunit: I6J59_12050; dihydroorotate dehydrogenase (NAD+) catalytic subunit: I6J59_12045.
Step 5: Orotate + 5-Phospho-alpha-D-ribose 1-diphosphate <=> Orotidine 5'-phosphate. Orotidine 5'-phosphate + Diphosphate <=> Orotate + 5-Phospho-alpha-D-ribose 1-diphosphate (R01870, EC 2.4.2.10). Catalysed by orotate phosphoribosyltransferase: I6J59_18165.
Step 6: Orotidine 5'-phosphate <=> UMP. Orotidine 5'-phosphate <=> UMP + CO2 (R00965, EC 4.1.1.23). Catalysed by orotidine-5'-phosphate decarboxylase: pyrF (I6J59_18405).

## Reaction sequence 11
Step 1: L-Aspartate <=> Iminoaspartate. L-Aspartate + Oxygen <=> Iminoaspartate + Hydrogen peroxide (R00481, EC 1.4.3.16). Catalysed by L-aspartate oxidase: nadB (I6J59_13320).
Step 2: Iminoaspartate <=> Quinolinate. Quinolinate + 2 H2O + Orthophosphate <=> Iminoaspartate + Glycerone phosphate (R04292, EC 2.5.1.72). Catalysed by quinolinate synthase: nadA (I6J59_13330).
Step 3: Quinolinate <=> Nicotinate D-ribonucleotide. Nicotinate D-ribonucleotide + Diphosphate + CO2 <=> Quinolinate + 5-Phospho-alpha-D-ribose 1-diphosphate (R03348, EC 2.4.2.19). Catalysed by nicotinate-nucleotide pyrophosphorylase (carboxylating): nadC (I6J59_13325).
Step 4: Nicotinate D-ribonucleotide <=> Deamino-NAD+. ATP + Nicotinate D-ribonucleotide <=> Diphosphate + Deamino-NAD+ (R03005, EC 2.7.7.18). Catalysed by nicotinate-nucleotide adenylyltransferase: I6J59_01885.
Step 5: Deamino-NAD+ <=> NAD+. ATP + Deamino-NAD+ + L-Glutamine + H2O <=> AMP + Diphosphate + NAD+ + L-Glutamate (R00257, EC 6.3.5.1). Catalysed by NAD+ synthase (glutamine-hydrolysing): I6J59_07030.

## Reaction sequence 12
Step 1: Pantothenate <=> D-4'-Phosphopantothenate. ATP + Pantothenate <=> ADP + D-4'-Phosphopantothenate (R03018, EC 2.7.1.33). Catalysed by type III pantothenate kinase: I6J59_00105.
Step 2: D-4'-Phosphopantothenate <=> (R)-4'-Phosphopantothenoyl-L-cysteine. CTP + D-4'-Phosphopantothenate + L-Cysteine <=> CMP + Diphosphate + (R)-4'-Phosphopantothenoyl-L-cysteine (R04231, EC 6.3.2.5). Catalysed by phosphopantothenoylcysteine decarboxylase / phosphopantothenate---cysteine ligase: coaBC (I6J59_16965).
Step 3: (R)-4'-Phosphopantothenoyl-L-cysteine <=> Pantetheine 4'-phosphate. (R)-4'-Phosphopantothenoyl-L-cysteine <=> Pantetheine 4'-phosphate + CO2 (R03269, EC 4.1.1.36). Catalysed by phosphopantothenoylcysteine decarboxylase / phosphopantothenate---cysteine ligase: coaBC.
Step 4: Pantetheine 4'-phosphate <=> Dephospho-CoA. ATP + Pantetheine 4'-phosphate <=> Diphosphate + Dephospho-CoA (R03035, EC 2.7.7.3). Catalysed by pantetheine-phosphate adenylyltransferase: coaD (I6J59_14815).
Step 5: Dephospho-CoA <=> CoA. ATP + Dephospho-CoA <=> ADP + CoA (R00130, EC 2.7.1.24). Catalysed by dephospho-CoA kinase: I6J59_07200.

## Reaction sequence 13
Step 1: Pimeloyl-[acyl-carrier protein] <=> 8-Amino-7-oxononanoate. Pimeloyl-[acyl-carrier protein] + L-Alanine <=> 8-Amino-7-oxononanoate + Acyl-carrier protein + CO2 (R10124, EC 2.3.1.47). Catalysed by 8-amino-7-oxononanoate synthase: I6J59_12690.
Step 2: New starting compound: Pimeloyl-CoA <=> 8-Amino-7-oxononanoate. Pimeloyl-CoA + L-Alanine <=> 8-Amino-7-oxononanoate + CoA + CO2 (R03210, EC 2.3.1.47). Catalysed by 8-amino-7-oxononanoate synthase: I6J59_12690.
Step 3: 8-Amino-7-oxononanoate <=> 7,8-Diaminononanoate. S-Adenosyl-L-methionine + 8-Amino-7-oxononanoate <=> S-Adenosyl-4-methylthio-2-oxobutanoate + 7,8-Diaminononanoate (R03231, EC 2.6.1.62). Catalysed by adenosylmethionine---8-amino-7-oxononanoate aminotransferase: bioA (I6J59_12695).
Step 4: 7,8-Diaminononanoate <=> Dethiobiotin. ATP + 7,8-Diaminononanoate + CO2 <=> ADP + Orthophosphate + Dethiobiotin (R03182, EC 6.3.3.3). Catalysed by dethiobiotin synthetase: bioD (I6J59_12675).

Name of this pathway: Metabolic pathways - Butyricimonas virosa
KEGG pathway bvir01100
Class: Pathway map
